2702.95 (emmamglass/bacterialvaginosis_interactions): Metabolism of xenobiotics by cytochrome P450
Organism: Gardnerella vaginalis
21 reactions and 5 genes.
The model file names no subsystems; reactions are grouped by the subsystem or pathway that their identifiers have in BiGG, VMH, KEGG or MetaCyc, so a group may be only a fragment of its pathway.
Identifiers like pkb:B4V02_20495 are KEGG genes, often of other species, which seem to stand in for this genome's matching genes.

1. 1,2-Dihydronaphthalene-1,2-diol dehydrogenase (rxn32876_c), EC 1.3.1.20
   1,2-Dihydronaphthalene-1,2-diol + NADP → 1,2-Naphthalenediol + NADPH + H+  (cytosol)
   Genes: pkb:B4V02_20495

2. Trichloroethanol:NAD+ oxidoreductase (rxn32682_c), EC 1.1.1.1
   Chloral hydrate + NADH + H+ ⇌ Trichloroethanol + H2O + NAD  (cytosol)
   Genes: gvg:HMPREF0421_20841 or hya:HY04AAS1_1631 or std:SPPN_10495

3. glutathione-S-transferase (rxn16246_c), EC 2.5.1.18
   2,3-Epoxyaflatoxin B1 + GSH ⇌ Aflatoxin B1exo-8,9-epoxide-GSH  (cytosol)
   Genes: abs:AZOBR_p1130155

4. 1,1-Dichloroethylene-Epoxide:Glutathione S-(Chloroepoxyethyl)Transferase [2-(S-Glutathionyl)Acetyl-Chloride-Forming] (rxn04895_c), EC 2.5.1.18
   2,2-Dichlorooxirane + GSH ⇌ 2-(S-Glutathionyl)acetyl chloride + H+ + Cl-  (cytosol)
   Genes: abs:AZOBR_p1130155

5. Trichloroethene:Glutathione S-(1,2-Dichlorovinyl)Transferase (rxn04903_c), EC 2.5.1.18
   TCE + GSH ⇌ DCVG + H+ + Cl-  (cytosol)
   Genes: abs:AZOBR_p1130155

6. 2-(S-Glutathionyl)Acetyl-Chloride:Glutathione 2-(S-Glutathionyl)Acetyltransferase (rxn07181_c), EC 2.5.1.18
   GSH + 2-(S-Glutathionyl)acetyl chloride ⇌ 2-(S-Glutathionyl)acetyl glutathione + H+ + Cl-  (cytosol)
   Genes: abs:AZOBR_p1130155

7. Chloroacetyl-Chloride:Glutathione S-Chloroacetyltransferase (rxn04896_c), EC 2.5.1.18
   Chloroacetyl chloride + GSH ⇌ S-(2-Chloroacetyl)glutathione + H+ + Cl-  (cytosol)
   Genes: abs:AZOBR_p1130155

8. 1-Nitro-5-Hydroxy-6-Glutathionyl-5,6-Dihydronaphthalene Glutathione-Lyase (Epoxide-Forming) (rxn04832_c), EC 2.5.1.18
   1-Nitronaphthalene-5,6-oxide + GSH ⇌ 1-Nitro-5-hydroxy-6-glutathionyl-5,6-dihydronaphthalene  (cytosol)
   Genes: abs:AZOBR_p1130155

9. 1-Nitro-7-Hydroxy-8-Glutathionyl-7,8-Dihydronaphthalene Glutathione-Lyase (Epoxide-Forming) (rxn04830_c), EC 2.5.1.18
   1-Nitronaphthalene-7,8-oxide + GSH ⇌ 1-Nitro-7-hydroxy-8-glutathionyl-7,8-dihydronaphthalene  (cytosol)
   Genes: abs:AZOBR_p1130155

10. 2,3-Dihydro-2-S-Glutathionyl-3-Hydroxy Bromobenzene Glutathione-Lyase (Epoxide-Forming) (rxn04873_c), EC 2.5.1.18
   Bromobenzene-2,3-oxide + GSH ⇌ 2,3-Dihydro-2-S-glutathionyl-3-hydroxy bromobenzene  (cytosol)
   Genes: abs:AZOBR_p1130155

11. 7,8-dihydro-7-hydroxy-8-S-glutathionyl-benzo[a]pyrene hydrolase (rxn15652_c), EC 2.5.1.18
   Benzo[a]pyrene-cis-7,8-dihydrodiol + GSH ⇌ 7,8-Dihydro-7-hydroxy-8-S-glutathionyl-benzo[a]pyrene + H2O  (cytosol)
   Genes: abs:AZOBR_p1130155

12. (1S)-Hydroxy-(2S)-Glutathionyl-1,2-Dihydronaphthalene Glutathione-Lyase (Epoxide-Forming) (rxn04811_c), EC 2.5.1.18
   (1S,2R)-Naphthalene epoxide + GSH ⇌ (1S)-Hydroxy-(2S)-glutathionyl-1,2-dihydronaphthalene  (cytosol)
   Genes: abs:AZOBR_p1130155

13. S-(2,2-Dichloro-1-Hydroxy)Ethyl-Glutathione 2,2-Dichloroacetaldehyde-Lyase (Glutathione-Forming) (rxn04894_c), EC 2.5.1.18
   2,2-Dichloroacetaldehyde + GSH ⇌ S-(2,2-Dichloro-1-hydroxy)ethyl glutathione  (cytosol)
   Genes: abs:AZOBR_p1130155

14. 4,5-Dihydro-4-Hydroxy-5-S-Glutathionyl-Benzo[A]Pyrene Glutathione-Lyase (Epoxide-Forming) (rxn04886_c), EC 2.5.1.18
   Benzo[a]pyrene-4,5-oxide + GSH ⇌ 4,5-Dihydro-4-hydroxy-5-S-glutathionyl-benzo[a]pyrene  (cytosol)
   Genes: abs:AZOBR_p1130155

15. 2-Bromoacetaldehyde:Glutathione S-(Formylmethyl)Transferase (rxn31883_c), EC 2.5.1.18
   2-Bromoacetaldehyde + GSH ⇌ HBr + S-(Formylmethyl)glutathione + H+  (cytosol)
   Genes: abs:AZOBR_p1130155

16. 1,2-Dibromoethane:Glutathione Ethylenetransferase (rxn32152_c), EC 2.5.1.18
   1,2-Dibromoethane + GSH ⇌ Glutathione episulfonium ion + H+ + 2 HBr  (cytosol)
   Genes: abs:AZOBR_p1130155

17. (1R)-Glutathionyl-(2R)-Hydroxy-1,2-Dihydronaphthalene Glutathione-Lyase (Epoxide-Forming) (rxn04810_c), EC 2.5.1.18
   GSH + (1S,2R)-Naphthalene epoxide ⇌ (1R)-Glutathionyl-(2R)-hydroxy-1,2-dihydronaphthalene  (cytosol)
   Genes: abs:AZOBR_p1130155

18. 3,4-Dihydro-3-Hydroxy-4-S-Glutathionyl Bromobenzene Glutathione-Lyase (Epoxide-Forming) (rxn04872_c), EC 2.5.1.18
   Bromobenzene-3,4-oxide + GSH ⇌ 3,4-Dihydro-3-hydroxy-4-S-glutathionyl bromobenzene  (cytosol)
   Genes: abs:AZOBR_p1130155

19. 1-Nitro-5-Glutathionyl-6-Hydroxy-5,6-Dihydronaphthalene Glutathione-Lyase (Epoxide-Forming) (rxn04833_c), EC 2.5.1.18
   GSH + 1-Nitronaphthalene-5,6-oxide ⇌ 1-Nitro-5-glutathionyl-6-hydroxy-5,6-dihydronaphthalene  (cytosol)
   Genes: abs:AZOBR_p1130155

20. (1R)-Hydroxy-(2R)-Glutathionyl-1,2-Dihydronaphthalene Glutathione-Lyase (Epoxide-Forming) (rxn04809_c), EC 2.5.1.18
   (1R,2S)-Naphthalene epoxide + GSH ⇌ (1R)-Hydroxy-(2R)-glutathionyl-1,2-dihydronaphthalene  (cytosol)
   Genes: abs:AZOBR_p1130155

21. 1-Nitro-7-Glutathionyl-8-Hydroxy-7,8-Dihydronaphthalene Glutathione-Lyase (Epoxide-Forming) (rxn04831_c), EC 2.5.1.18
   GSH + 1-Nitronaphthalene-7,8-oxide ⇌ 1-Nitro-7-glutathionyl-8-hydroxy-7,8-dihydronaphthalene  (cytosol)
   Genes: abs:AZOBR_p1130155

Genes: pkb:B4V02_20495, gvg:HMPREF0421_20841, hya:HY04AAS1_1631, std:SPPN_10495, abs:AZOBR_p1130155